One subsystem of Staphylococcus_warneri (ChildrenGutMicrobialGEMs), a genome-scale metabolic model of Staphylococcus warneri: 6 reactions.

- CoA + Propionyladenylate → AMP + Propionyl-CoA in the cytosol. Propinol adenylate:CoA ligase (AMP-forming) (EC 6.2.1.1), no gene assigned.
- ATP + CoA + Propionate ⇌ ADP + Phosphate + Propionyl-CoA in the cytosol. Propanoate:CoA ligase (ADP-forming) (EC 6.2.1.13), no gene assigned.
- H+ + Phosphate + Propionyl-CoA ⇌ CoA + Propionyl phosphate in the cytosol. acetyl-CoA:phosphate acetyltransferase (EC 2.3.1.-), no gene assigned.
- H+ + ATP + Propionate ⇌ ADP + Propionyl phosphate in the cytosol. ATP:acetate phosphotransferase (EC 2.7.2.1), no gene assigned.
- CoA + 2-Oxobutyrate ⇌ Formate + Propionyl-CoA in the cytosol. Acetyl-CoA:formate C-acetyltransferase (EC 2.3.1.-), no gene assigned.
- PPi + Propionyladenylate → H+ + ATP + Propionate in the cytosol. Propanoate:CoA ligase (AMP-forming) (EC 6.2.1.1), no gene assigned.

Subsystem: Propanoate metabolism